AGORA2 Helicobacter pylori Hp H 9: Unassigned
Organism: Helicobacter pylori Hp H 9
4 reactions and 3 genes.
Reactions are grouped by the subsystem they have in other AGORA2 strains.

- ATP + H+ + Propionate → Propinol adenylate + Diphosphate in the cytoplasm. Propanoate:CoA ligase (AMP-forming) irreversible, encoded by WP_001175434.1 or AYS65_RS01930.
- Propinol adenylate + CoA ⇌ AMP + H+ + Propanoyl-CoA in the cytoplasm. Propinol Adenylate:Coa Ligase (AMP-Forming) Ec:6.2.1.17 Ec:6.2.1.1, encoded by WP_001175434.1 or AYS65_RS01930.
- Isocitrate + NADP+ ⇌ oxalatosuccinate(3-) + H+ + NADPH in the cytoplasm. Isocitrate:NADP+ Oxidoreductase (Decarboxylating) Ec:1.1.1.42, encoded by AYS65_RS00095.
- oxalatosuccinate(3-) + H+ → 2-Oxoglutarate + CO2 in the cytoplasm. Oxalosuccinate:NADP+ Oxidoreductase (Decarboxylating) Ec:1.1.1.42, encoded by AYS65_RS00095.

Genes: AYS65_RS00095, WP_001175434.1, AYS65_RS01930